Glycerophospholipid Metabolism in Escherichia coli str. K-12 substr. MG1655 (part 1 of 2)
Subsystem of TMFA_model (ankueken/SCC), a genome-scale metabolic model of Escherichia coli str. K-12 substr. MG1655. It holds 226 reactions and 23 genes.

1. acyl-(acyl carrier protein):phosphate acyltransferase (C12:0) (ACPPAT120)
   Dodecanoyl-ACP (n-C12:0ACP) + H+ + Phosphate -> acyl carrier protein + Dodecanoyl-phosphate (n-C12:0)  (cytosol)
   Genes: acpP and plsX

2. acyl-phosphate:glycerol-3-phosphate acyltransferase (C12:0) (APG3PAT120)
   Dodecanoyl-phosphate (n-C12:0) + Glycerol 3-phosphate -> 1-dodecanoyl-sn-glycerol 3-phosphate + H+ + Phosphate  (cytosol)
   Genes: plsY

3. 1-tetradecanoyl-sn-glycerol 3-phosphate O-acyltransferase (n-C12:0) (AGPAT120), EC 2.3.1.51
   1-dodecanoyl-sn-glycerol 3-phosphate + Dodecanoyl-ACP (n-C12:0ACP) -> acyl carrier protein + 1,2-didodecanoyl-sn-glycerol 3-phosphate  (cytosol)
   Genes: plsC

4. CDP-diacylglycerol synthetase (n-C12:0) (DASYN120), EC 2.7.7.41
   CTP + 1,2-didodecanoyl-sn-glycerol 3-phosphate -> CDP-1,2-didodecanoylglycerol + Diphosphate  (cytosol)
   Genes: cdsA

5. CDP-Diacylglycerol pyrophostatase (n-C12:0) (CDAPPA120), EC 3.6.1.26
   CDP-1,2-didodecanoylglycerol + H2O -> CMP + 1,2-didodecanoyl-sn-glycerol 3-phosphate  (cytosol)
   Genes: cdh

6. Phosphatidate phosphatase (n-C12:0) (PAPA120), EC 3.1.3.4
   H2O + 1,2-didodecanoyl-sn-glycerol 3-phosphate -> 1,2-Diacyl-sn-glycerol (didodecanoyl, n-C12:0) + H+ + Phosphate  (cytosol)
   Genes: pgpB

7. diacylglycerol kinase (n-C12:0) (DAGK120), EC 2.7.1.107
   1,2-Diacyl-sn-glycerol (didodecanoyl, n-C12:0) + ATP -> ADP + 1,2-didodecanoyl-sn-glycerol 3-phosphate  (cytosol)
   Genes: dgkA

8. Phosphatidylglycerol synthase (n-C12:0) (PGSA120), EC 2.7.8.5
   CDP-1,2-didodecanoylglycerol + Glycerol 3-phosphate -> CMP + Phosphatidylglycerophosphate (didodecanoyl, n-C12:0)  (cytosol)
   Genes: pgsA

9. phosphatidylglycerol phosphate phosphatase (n-C14:0) (PGPP120), EC 3.1.3.27
   H2O + Phosphatidylglycerophosphate (didodecanoyl, n-C12:0) -> H+ + Phosphatidylglycerol (didodecanoyl, n-C12:0) + Phosphate  (cytosol)
   Genes: pgpB or pgpA

10. Phosphatidylserine syntase (n-C12:0) (PSSA120), EC 2.7.8.8
   CDP-1,2-didodecanoylglycerol + L-Serine -> CMP + H+ + phosphatidylserine (didodecanoyl, n-C12:0)  (cytosol)
   Genes: pssA

11. Phosphatidylserine decarboxylase (n-C12:0) (PSD120), EC 4.1.1.65
   2 H+ + phosphatidylserine (didodecanoyl, n-C12:0) -> CO2 + phosphatidylethanolamine (didodecanoyl, n-C12:0)  (cytosol)
   Genes: psd

12. acylphosphatase (C12:0) (APH120), EC 3.6.1.7
   Dodecanoyl-phosphate (n-C12:0) + H2O -> Dodecanoate (n-C12:0) + 2 H+ + Phosphate  (cytosol)
   Genes: yccX

13. 2-acyl-glycerophospho-ethanolamine acyltransferase (n-C12:0) (2AGPEAT120), EC 2.3.1.40
   2-Acyl-sn-glycero-3-phosphoethanolamine (n-C12:0) + ATP + Dodecanoate (n-C12:0) + H+ -> AMP + phosphatidylethanolamine (didodecanoyl, n-C12:0) + Diphosphate  (cytosol)
   Genes: aas

14. 2-acyl-glycerophospho-glycerol acyltransferase (n-C12:0) (2AGPGAT120), EC 2.3.1.40
   2-Acyl-sn-glycero-3-phosphoglycerol (n-C12:0) + ATP + Dodecanoate (n-C12:0) + H+ -> AMP + Phosphatidylglycerol (didodecanoyl, n-C12:0) + Diphosphate  (cytosol)
   Genes: aas

15. acyl-(acyl carrier protein):phosphate acyltransferase (C14:0) (ACPPAT140)
   H+ + Myristoyl-ACP (n-C14:0ACP) + Phosphate -> acyl carrier protein + Tetradecanoyl-phosphate (n-C14:0)  (cytosol)
   Genes: acpP and plsX

16. acyl-phosphate:glycerol-3-phosphate acyltransferase (C14:0) (APG3PAT140)
   Glycerol 3-phosphate + Tetradecanoyl-phosphate (n-C14:0) -> 1-tetradecanoyl-sn-glycerol 3-phosphate + H+ + Phosphate  (cytosol)
   Genes: plsY

17. 1-tetradecanoyl-sn-glycerol 3-phosphate O-acyltransferase (n-C14:0) (AGPAT140), EC 2.3.1.51
   1-tetradecanoyl-sn-glycerol 3-phosphate + Myristoyl-ACP (n-C14:0ACP) -> acyl carrier protein + 1,2-ditetradecanoyl-sn-glycerol 3-phosphate  (cytosol)
   Genes: plsC

18. CDP-diacylglycerol synthetase (n-C14:0) (DASYN140), EC 2.7.7.41
   CTP + 1,2-ditetradecanoyl-sn-glycerol 3-phosphate -> CDP-1,2-ditetradecanoylglycerol + Diphosphate  (cytosol)
   Genes: cdsA

19. CDP-Diacylglycerol pyrophostatase (n-C14:0) (CDAPPA140), EC 3.6.1.26
   CDP-1,2-ditetradecanoylglycerol + H2O -> CMP + 1,2-ditetradecanoyl-sn-glycerol 3-phosphate  (cytosol)
   Genes: cdh

20. Phosphatidate phosphatase (n-C14:0) (PAPA140), EC 3.1.3.4
   H2O + 1,2-ditetradecanoyl-sn-glycerol 3-phosphate -> 1,2-Diacyl-sn-glycerol (ditetradecanoyl, n-C14:0) + H+ + Phosphate  (cytosol)
   Genes: pgpB

21. diacylglycerol kinase (n-C14:0) (DAGK140), EC 2.7.1.107
   1,2-Diacyl-sn-glycerol (ditetradecanoyl, n-C14:0) + ATP -> ADP + 1,2-ditetradecanoyl-sn-glycerol 3-phosphate  (cytosol)
   Genes: dgkA

22. Phosphatidylglycerol synthase (n-C14:0) (PGSA140), EC 2.7.8.5
   CDP-1,2-ditetradecanoylglycerol + Glycerol 3-phosphate -> CMP + Phosphatidylglycerophosphate (ditetradecanoyl, n-C14:0)  (cytosol)
   Genes: pgsA

23. phosphatidylglycerol phosphate phosphatase (n-C14:0) (PGPP140), EC 3.1.3.27
   H2O + Phosphatidylglycerophosphate (ditetradecanoyl, n-C14:0) -> H+ + Phosphatidylglycerol (ditetradecanoyl, n-C14:0) + Phosphate  (cytosol)
   Genes: pgpB or pgpA

24. Phosphatidylserine syntase (n-C14:0) (PSSA140), EC 2.7.8.8
   CDP-1,2-ditetradecanoylglycerol + L-Serine -> CMP + H+ + phosphatidylserine (ditetradecanoyl, n-C14:0)  (cytosol)
   Genes: pssA

25. Phosphatidylserine decarboxylase (n-C14:0) (PSD140), EC 4.1.1.65
   2 H+ + phosphatidylserine (ditetradecanoyl, n-C14:0) -> CO2 + phosphatidylethanolamine (ditetradecanoyl, n-C14:0)  (cytosol)
   Genes: psd

26. acylphosphatase (C14:0) (APH140), EC 3.6.1.7
   H2O + Tetradecanoyl-phosphate (n-C14:0) -> 2 H+ + Phosphate + tetradecanoate (n-C14:0)  (cytosol)
   Genes: yccX

27. 2-acyl-glycerophospho-ethanolamine acyltransferase (n-C14:0) (2AGPEAT140), EC 2.3.1.40
   2-Acyl-sn-glycero-3-phosphoethanolamine (n-C14:0) + ATP + H+ + tetradecanoate (n-C14:0) -> AMP + phosphatidylethanolamine (ditetradecanoyl, n-C14:0) + Diphosphate  (cytosol)
   Genes: aas

28. 2-acyl-glycerophospho-glycerol acyltransferase (n-C14:0) (2AGPGAT140), EC 2.3.1.40
   2-Acyl-sn-glycero-3-phosphoglycerol (n-C14:0) + ATP + H+ + tetradecanoate (n-C14:0) -> AMP + Phosphatidylglycerol (ditetradecanoyl, n-C14:0) + Diphosphate  (cytosol)
   Genes: aas

29. acyl-(acyl carrier protein):phosphate acyltransferase (C14:1) (ACPPAT141)
   H+ + Phosphate + cis-tetradec-7-enoyl-[acyl-carrier protein] (n-C14:1) -> acyl carrier protein + Tetradecanoyl-phosphate (n-C14:1)  (cytosol)
   Genes: acpP and plsX

30. acyl-phosphate:glycerol-3-phosphate acyltransferase (C14:1) (APG3PAT141)
   Glycerol 3-phosphate + Tetradecanoyl-phosphate (n-C14:1) -> 1-tetradec-7-enoyl-sn-glycerol 3-phosphate + H+ + Phosphate  (cytosol)
   Genes: plsY

31. 1-tetradec-7-enoyl-sn-glycerol 3-phosphate O-acyltransferase (n-C14:1) (AGPAT141), EC 2.3.1.51
   1-tetradec-7-enoyl-sn-glycerol 3-phosphate + cis-tetradec-7-enoyl-[acyl-carrier protein] (n-C14:1) -> acyl carrier protein + 1,2-ditetradec-7-enoyl-sn-glycerol 3-phosphate  (cytosol)
   Genes: plsC

32. CDP-diacylglycerol synthetase (n-C14:1) (DASYN141), EC 2.7.7.41
   CTP + 1,2-ditetradec-7-enoyl-sn-glycerol 3-phosphate -> CDP-1,2-ditetradec-7-enoylglycerol + Diphosphate  (cytosol)
   Genes: cdsA

33. CDP-Diacylglycerol pyrophostatase (n-C14:1) (CDAPPA141), EC 3.6.1.26
   CDP-1,2-ditetradec-7-enoylglycerol + H2O -> CMP + 1,2-ditetradec-7-enoyl-sn-glycerol 3-phosphate  (cytosol)
   Genes: cdh

34. Phosphatidate phosphatase (n-C14:1) (PAPA141), EC 3.1.3.4
   H2O + 1,2-ditetradec-7-enoyl-sn-glycerol 3-phosphate -> 1,2-Diacyl-sn-glycerol (ditetradec-7-enoyl, n-C14:1) + H+ + Phosphate  (cytosol)
   Genes: pgpB

35. diacylglycerol kinase (n-C14:1) (DAGK141), EC 2.7.1.107
   1,2-Diacyl-sn-glycerol (ditetradec-7-enoyl, n-C14:1) + ATP -> ADP + 1,2-ditetradec-7-enoyl-sn-glycerol 3-phosphate  (cytosol)
   Genes: dgkA

36. Phosphatidylglycerol synthase (n-C14:1) (PGSA141), EC 2.7.8.5
   CDP-1,2-ditetradec-7-enoylglycerol + Glycerol 3-phosphate -> CMP + Phosphatidylglycerophosphate (ditetradec-7-enoyl, n-C14:1)  (cytosol)
   Genes: pgsA

37. phosphatidylglycerol phosphate phosphatase (n-C14:1) (PGPP141), EC 3.1.3.27
   H2O + Phosphatidylglycerophosphate (ditetradec-7-enoyl, n-C14:1) -> H+ + Phosphatidylglycerol (ditetradec-7-enoyl, n-C14:1) + Phosphate  (cytosol)
   Genes: pgpB or pgpA

38. Phosphatidylserine syntase (n-C14:1) (PSSA141), EC 2.7.8.8
   CDP-1,2-ditetradec-7-enoylglycerol + L-Serine -> CMP + H+ + phosphatidylserine (ditetradec-7-enoyl, n-C14:1)  (cytosol)
   Genes: pssA

39. Phosphatidylserine decarboxylase (n-C14:1) (PSD141), EC 4.1.1.65
   2 H+ + phosphatidylserine (ditetradec-7-enoyl, n-C14:1) -> CO2 + phosphatidylethanolamine (ditetradec-7-enoyl, n-C14:1)  (cytosol)
   Genes: psd

40. acylphosphatase (C14:1) (APH141), EC 3.6.1.7
   H2O + Tetradecanoyl-phosphate (n-C14:1) -> 2 H+ + Phosphate + tetradecenoate (n-C14:1)  (cytosol)
   Genes: yccX

41. 2-acyl-glycerophospho-ethanolamine acyltransferase (n-C14:1) (2AGPEAT141), EC 2.3.1.40
   2-Acyl-sn-glycero-3-phosphoethanolamine (n-C14:1) + ATP + H+ + tetradecenoate (n-C14:1) -> AMP + phosphatidylethanolamine (ditetradec-7-enoyl, n-C14:1) + Diphosphate  (cytosol)
   Genes: aas

42. 2-acyl-glycerophospho-glycerol acyltransferase (n-C14:1) (2AGPGAT141), EC 2.3.1.40
   2-Acyl-sn-glycero-3-phosphoglycerol (n-C14:1) + ATP + H+ + tetradecenoate (n-C14:1) -> AMP + Phosphatidylglycerol (ditetradec-7-enoyl, n-C14:1) + Diphosphate  (cytosol)
   Genes: aas

43. acyl-(acyl carrier protein):phosphate acyltransferase (C16:0) (ACPPAT160)
   H+ + Palmitoyl-ACP (n-C16:0ACP) + Phosphate -> acyl carrier protein + Hexadecanoyl-phosphate (n-C16:0)  (cytosol)
   Genes: acpP and plsX

44. acyl-phosphate:glycerol-3-phosphate acyltransferase (C16:0) (APG3PAT160)
   Glycerol 3-phosphate + Hexadecanoyl-phosphate (n-C16:0) -> 1-hexadecanoyl-sn-glycerol 3-phosphate + H+ + Phosphate  (cytosol)
   Genes: plsY

45. 1-hexadecanoyl-sn-glycerol 3-phosphate O-acyltransferase (n-C16:0) (AGPAT160), EC 2.3.1.51
   1-hexadecanoyl-sn-glycerol 3-phosphate + Palmitoyl-ACP (n-C16:0ACP) -> acyl carrier protein + 1,2-dihexadecanoyl-sn-glycerol 3-phosphate  (cytosol)
   Genes: plsC

46. CDP-diacylglycerol synthetase (n-C16:0) (DASYN160), EC 2.7.7.41
   CTP + 1,2-dihexadecanoyl-sn-glycerol 3-phosphate -> CDP-1,2-dihexadecanoylglycerol + Diphosphate  (cytosol)
   Genes: cdsA

47. CDP-Diacylglycerol pyrophostatase (n-C16:0) (CDAPPA160), EC 3.6.1.26
   CDP-1,2-dihexadecanoylglycerol + H2O -> CMP + 1,2-dihexadecanoyl-sn-glycerol 3-phosphate  (cytosol)
   Genes: cdh

48. Phosphatidate phosphatase (n-C16:0) (PAPA160), EC 3.1.3.4
   H2O + 1,2-dihexadecanoyl-sn-glycerol 3-phosphate -> 1,2-Diacyl-sn-glycerol (dihexadecanoyl, n-C16:0) + H+ + Phosphate  (cytosol)
   Genes: pgpB

49. diacylglycerol kinase (n-C16:0) (DAGK160), EC 2.7.1.107
   1,2-Diacyl-sn-glycerol (dihexadecanoyl, n-C16:0) + ATP -> ADP + 1,2-dihexadecanoyl-sn-glycerol 3-phosphate  (cytosol)
   Genes: dgkA

50. Phosphatidylglycerol synthase (n-C16:0) (PGSA160), EC 2.7.8.5
   CDP-1,2-dihexadecanoylglycerol + Glycerol 3-phosphate -> CMP + Phosphatidylglycerophosphate (dihexadecanoyl, n-C16:0)  (cytosol)
   Genes: pgsA

51. phosphatidylglycerol phosphate phosphatase (n-C16:0) (PGPP160), EC 3.1.3.27
   H2O + Phosphatidylglycerophosphate (dihexadecanoyl, n-C16:0) -> H+ + Phosphatidylglycerol (dihexadecanoyl, n-C16:0) + Phosphate  (cytosol)
   Genes: pgpA or pgpB

52. Phosphatidylserine syntase (n-C16:0) (PSSA160), EC 2.7.8.8
   CDP-1,2-dihexadecanoylglycerol + L-Serine -> CMP + H+ + phosphatidylserine (dihexadecanoyl, n-C16:0)  (cytosol)
   Genes: pssA

53. Phosphatidylserine decarboxylase (n-C16:0) (PSD160), EC 4.1.1.65
   2 H+ + phosphatidylserine (dihexadecanoyl, n-C16:0) -> CO2 + phosphatidylethanolamine (dihexadecanoyl, n-C16:0)  (cytosol)
   Genes: psd

54. acylphosphatase (C16:0) (APH160), EC 3.6.1.7
   H2O + Hexadecanoyl-phosphate (n-C16:0) -> 2 H+ + Hexadecanoate (n-C16:0) + Phosphate  (cytosol)
   Genes: yccX

55. 2-acyl-glycerophospho-ethanolamine acyltransferase (n-C16:0) (2AGPEAT160), EC 2.3.1.40
   2-Acyl-sn-glycero-3-phosphoethanolamine (n-C16:0) + ATP + H+ + Hexadecanoate (n-C16:0) -> AMP + phosphatidylethanolamine (dihexadecanoyl, n-C16:0) + Diphosphate  (cytosol)
   Genes: aas

56. 2-acyl-glycerophospho-glycerol acyltransferase (n-C16:0) (2AGPGAT160), EC 2.3.1.40
   2-Acyl-sn-glycero-3-phosphoglycerol (n-C16:0) + ATP + H+ + Hexadecanoate (n-C16:0) -> AMP + Phosphatidylglycerol (dihexadecanoyl, n-C16:0) + Diphosphate  (cytosol)
   Genes: aas

57. acyl-(acyl carrier protein):phosphate acyltransferase (C16:1) (ACPPAT161)
   H+ + cis-hexadec-9-enoyl-[acyl-carrier protein] (n-C16:1) + Phosphate -> acyl carrier protein + Hexadecanoyl-phosphate (n-C16:1)  (cytosol)
   Genes: acpP and plsX

58. acyl-phosphate:glycerol-3-phosphate acyltransferase (C16:1) (APG3PAT161)
   Glycerol 3-phosphate + Hexadecanoyl-phosphate (n-C16:1) -> 1-hexadec-9-enoyl-sn-glycerol 3-phosphate + H+ + Phosphate  (cytosol)
   Genes: plsY

59. 1-hexadec-7-enoyl-sn-glycerol 3-phosphate O-acyltransferase (n-C16:1) (AGPAT161), EC 2.3.1.51
   1-hexadec-9-enoyl-sn-glycerol 3-phosphate + cis-hexadec-9-enoyl-[acyl-carrier protein] (n-C16:1) -> acyl carrier protein + 1,2-dihexadec-9-enoyl-sn-glycerol 3-phosphate  (cytosol)
   Genes: plsC

60. CDP-diacylglycerol synthetase (n-C16:1) (DASYN161), EC 2.7.7.41
   CTP + 1,2-dihexadec-9-enoyl-sn-glycerol 3-phosphate -> CDP-1,2-dihexadec-9-enoylglycerol + Diphosphate  (cytosol)
   Genes: cdsA

61. CDP-Diacylglycerol pyrophostatase (n-C16:1) (CDAPPA161), EC 3.6.1.26
   CDP-1,2-dihexadec-9-enoylglycerol + H2O -> CMP + 1,2-dihexadec-9-enoyl-sn-glycerol 3-phosphate  (cytosol)
   Genes: cdh

62. Phosphatidate phosphatase (n-C16:1) (PAPA161), EC 3.1.3.4
   H2O + 1,2-dihexadec-9-enoyl-sn-glycerol 3-phosphate -> 1,2-Diacyl-sn-glycerol (dihexadec-9-enoyl, n-C16:1) + H+ + Phosphate  (cytosol)
   Genes: pgpB

63. diacylglycerol kinase (n-C16:1) (DAGK161), EC 2.7.1.107
   1,2-Diacyl-sn-glycerol (dihexadec-9-enoyl, n-C16:1) + ATP -> ADP + 1,2-dihexadec-9-enoyl-sn-glycerol 3-phosphate  (cytosol)
   Genes: dgkA

64. Phosphatidylglycerol synthase (n-C16:1) (PGSA161), EC 2.7.8.5
   CDP-1,2-dihexadec-9-enoylglycerol + Glycerol 3-phosphate -> CMP + Phosphatidylglycerophosphate (dihexadec-9-enoyl, n-C16:1)  (cytosol)
   Genes: pgsA

65. phosphatidylglycerol phosphate phosphatase (n-C16:1) (PGPP161), EC 3.1.3.27
   H2O + Phosphatidylglycerophosphate (dihexadec-9-enoyl, n-C16:1) -> H+ + Phosphatidylglycerol (dihexadec-9-enoyl, n-C16:1) + Phosphate  (cytosol)
   Genes: pgpB or pgpA

66. Phosphatidylserine syntase (n-C16:1) (PSSA161), EC 2.7.8.8
   CDP-1,2-dihexadec-9-enoylglycerol + L-Serine -> CMP + H+ + phosphatidylserine (dihexadec-9-enoyl, n-C16:1)  (cytosol)
   Genes: pssA

67. Phosphatidylserine decarboxylase (n-C16:1) (PSD161), EC 4.1.1.65
   2 H+ + phosphatidylserine (dihexadec-9-enoyl, n-C16:1) -> CO2 + phosphatidylethanolamine (dihexadec-9enoyl, n-C16:1)  (cytosol)
   Genes: psd

68. acylphosphatase (C16:1) (APH161), EC 3.6.1.7
   H2O + Hexadecanoyl-phosphate (n-C16:1) -> 2 H+ + Hexadecenoate (n-C16:1) + Phosphate  (cytosol)
   Genes: yccX

69. 2-acyl-glycerophospho-ethanolamine acyltransferase (n-C16:1) (2AGPEAT161), EC 2.3.1.40
   2-Acyl-sn-glycero-3-phosphoethanolamine (n-C16:1) + ATP + H+ + Hexadecenoate (n-C16:1) -> AMP + phosphatidylethanolamine (dihexadec-9enoyl, n-C16:1) + Diphosphate  (cytosol)
   Genes: aas

70. 2-acyl-glycerophospho-glycerol acyltransferase (n-C16:1) (2AGPGAT161), EC 2.3.1.40
   2-Acyl-sn-glycero-3-phosphoglycerol (n-C16:1) + ATP + H+ + Hexadecenoate (n-C16:1) -> AMP + Phosphatidylglycerol (dihexadec-9-enoyl, n-C16:1) + Diphosphate  (cytosol)
   Genes: aas

71. acyl-(acyl carrier protein):phosphate acyltransferase (C18:0) (ACPPAT180)
   H+ + Octadecanoyl-ACP (n-C18:0ACP) + Phosphate -> acyl carrier protein + Octadecanoyl-phosphate (n-C18:0)  (cytosol)
   Genes: acpP and plsX

72. acyl-phosphate:glycerol-3-phosphate acyltransferase (C18:0) (APG3PAT180)
   Glycerol 3-phosphate + Octadecanoyl-phosphate (n-C18:0) -> 1-octadecanoyl-sn-glycerol 3-phosphate + H+ + Phosphate  (cytosol)
   Genes: plsY

73. 1-octadecanoyl-sn-glycerol 3-phosphate O-acyltransferase (n-C18:0) (AGPAT180), EC 2.3.1.51
   1-octadecanoyl-sn-glycerol 3-phosphate + Octadecanoyl-ACP (n-C18:0ACP) -> acyl carrier protein + 1,2-dioctadecanoyl-sn-glycerol 3-phosphate  (cytosol)
   Genes: plsC

74. CDP-diacylglycerol synthetase (n-C18:0) (DASYN180), EC 2.7.7.41
   CTP + 1,2-dioctadecanoyl-sn-glycerol 3-phosphate -> CDP-1,2-dioctadecanoylglycerol + Diphosphate  (cytosol)
   Genes: cdsA

75. CDP-Diacylglycerol pyrophostatase (n-C18:0) (CDAPPA180), EC 3.6.1.26
   CDP-1,2-dioctadecanoylglycerol + H2O -> CMP + 1,2-dioctadecanoyl-sn-glycerol 3-phosphate  (cytosol)
   Genes: cdh

76. Phosphatidate phosphatase (n-C18:0) (PAPA180), EC 3.1.3.4
   H2O + 1,2-dioctadecanoyl-sn-glycerol 3-phosphate -> 1,2-Diacyl-sn-glycerol (dioctadecanoyl, n-C18:0) + H+ + Phosphate  (cytosol)
   Genes: pgpB

77. diacylglycerol kinase (n-C18:0) (DAGK180), EC 2.7.1.107
   1,2-Diacyl-sn-glycerol (dioctadecanoyl, n-C18:0) + ATP -> ADP + 1,2-dioctadecanoyl-sn-glycerol 3-phosphate  (cytosol)
   Genes: dgkA

78. Phosphatidylglycerol synthase (n-C18:0) (PGSA180), EC 2.7.8.5
   CDP-1,2-dioctadecanoylglycerol + Glycerol 3-phosphate -> CMP + Phosphatidylglycerophosphate (dioctadecanoyl, n-C18:0)  (cytosol)
   Genes: pgsA

79. phosphatidylglycerol phosphate phosphatase (n-C18:0) (PGPP180), EC 3.1.3.27
   H2O + Phosphatidylglycerophosphate (dioctadecanoyl, n-C18:0) -> H+ + Phosphatidylglycerol (dioctadecanoyl, n-C18:0) + Phosphate  (cytosol)
   Genes: pgpA or pgpB

80. Phosphatidylserine syntase (n-C18:0) (PSSA180), EC 2.7.8.8
   CDP-1,2-dioctadecanoylglycerol + L-Serine -> CMP + H+ + phosphatidylserine (dioctadecanoyl, n-C18:0)  (cytosol)
   Genes: pssA

81. Phosphatidylserine decarboxylase (n-C18:0) (PSD180), EC 4.1.1.65
   2 H+ + phosphatidylserine (dioctadecanoyl, n-C18:0) -> CO2 + phosphatidylethanolamine (dioctadecanoyl, n-C18:0)  (cytosol)
   Genes: psd

82. acylphosphatase (C18:0) (APH180), EC 3.6.1.7
   H2O + Octadecanoyl-phosphate (n-C18:0) -> 2 H+ + octadecanoate (n-C18:0) + Phosphate  (cytosol)
   Genes: yccX

83. 2-acyl-glycerophospho-ethanolamine acyltransferase (n-C18:0) (2AGPEAT180), EC 2.3.1.40
   2-Acyl-sn-glycero-3-phosphoethanolamine (n-C18:0) + ATP + H+ + octadecanoate (n-C18:0) -> AMP + phosphatidylethanolamine (dioctadecanoyl, n-C18:0) + Diphosphate  (cytosol)
   Genes: aas

84. 2-acyl-glycerophospho-glycerol acyltransferase (n-C18:0) (2AGPGAT180), EC 2.3.1.40
   2-Acyl-sn-glycero-3-phosphoglycerol (n-C18:0) + ATP + H+ + octadecanoate (n-C18:0) -> AMP + Phosphatidylglycerol (dioctadecanoyl, n-C18:0) + Diphosphate  (cytosol)
   Genes: aas

85. acyl-(acyl carrier protein):phosphate acyltransferase (C18:1) (ACPPAT181)
   H+ + cis-octadec-11-enoyl-[acyl-carrier protein] (n-C18:1) + Phosphate -> acyl carrier protein + Octadecanoyl-phosphate (n-C18:1)  (cytosol)
   Genes: acpP and plsX

86. acyl-phosphate:glycerol-3-phosphate acyltransferase (C18:1) (APG3PAT181)
   Glycerol 3-phosphate + Octadecanoyl-phosphate (n-C18:1) -> 1-octadec-11-enoyl-sn-glycerol 3-phosphate + H+ + Phosphate  (cytosol)
   Genes: plsY

87. 1-octadec-7-enoyl-sn-glycerol 3-phosphate O-acyltransferase (n-C18:1) (AGPAT181), EC 2.3.1.51
   1-octadec-11-enoyl-sn-glycerol 3-phosphate + cis-octadec-11-enoyl-[acyl-carrier protein] (n-C18:1) -> acyl carrier protein + 1,2-dioctadec-11-enoyl-sn-glycerol 3-phosphate  (cytosol)
   Genes: plsC

88. CDP-diacylglycerol synthetase (n-C18:1) (DASYN181), EC 2.7.7.41
   CTP + 1,2-dioctadec-11-enoyl-sn-glycerol 3-phosphate -> CDP-1,2-dioctadec-11-enoylglycerol + Diphosphate  (cytosol)
   Genes: cdsA

89. CDP-Diacylglycerol pyrophostatase (n-C18:1) (CDAPPA181), EC 3.6.1.26
   CDP-1,2-dioctadec-11-enoylglycerol + H2O -> CMP + 1,2-dioctadec-11-enoyl-sn-glycerol 3-phosphate  (cytosol)
   Genes: cdh

90. Phosphatidate phosphatase (n-C18:1) (PAPA181), EC 3.1.3.4
   H2O + 1,2-dioctadec-11-enoyl-sn-glycerol 3-phosphate -> 1,2-Diacyl-sn-glycerol (dioctadec-11-enoyl, n-C18:1) + H+ + Phosphate  (cytosol)
   Genes: pgpB

91. diacylglycerol kinase (n-C18:1) (DAGK181), EC 2.7.1.107
   1,2-Diacyl-sn-glycerol (dioctadec-11-enoyl, n-C18:1) + ATP -> ADP + 1,2-dioctadec-11-enoyl-sn-glycerol 3-phosphate  (cytosol)
   Genes: dgkA

92. Phosphatidylglycerol synthase (n-C18:1) (PGSA181), EC 2.7.8.5
   CDP-1,2-dioctadec-11-enoylglycerol + Glycerol 3-phosphate -> CMP + Phosphatidylglycerophosphate (dioctadec-11-enoyl, n-C18:1)  (cytosol)
   Genes: pgsA

93. phosphatidylglycerol phosphate phosphatase (n-C18:1) (PGPP181), EC 3.1.3.27
   H2O + Phosphatidylglycerophosphate (dioctadec-11-enoyl, n-C18:1) -> H+ + Phosphatidylglycerol (dioctadec-11-enoyl, n-C18:1) + Phosphate  (cytosol)
   Genes: pgpB or pgpA

94. Phosphatidylserine syntase (n-C18:1) (PSSA181), EC 2.7.8.8
   CDP-1,2-dioctadec-11-enoylglycerol + L-Serine -> CMP + H+ + phosphatidylserine (dioctadec-11-enoyl, n-C18:1)  (cytosol)
   Genes: pssA

95. Phosphatidylserine decarboxylase (n-C18:1) (PSD181), EC 4.1.1.65
   2 H+ + phosphatidylserine (dioctadec-11-enoyl, n-C18:1) -> CO2 + phosphatidylethanolamine (dioctadec-11-enoyl, n-C18:1)  (cytosol)
   Genes: psd

96. acylphosphatase (C18:1) (APH181), EC 3.6.1.7
   H2O + Octadecanoyl-phosphate (n-C18:1) -> 2 H+ + octadecenoate (n-C18:1) + Phosphate  (cytosol)
   Genes: yccX

97. 2-acyl-glycerophospho-ethanolamine acyltransferase (n-C18:1) (2AGPEAT181), EC 2.3.1.40
   2-Acyl-sn-glycero-3-phosphoethanolamine (n-C18:1) + ATP + H+ + octadecenoate (n-C18:1) -> AMP + phosphatidylethanolamine (dioctadec-11-enoyl, n-C18:1) + Diphosphate  (cytosol)
   Genes: aas

98. 2-acyl-glycerophospho-glycerol acyltransferase (n-C18:1) (2AGPGAT181), EC 2.3.1.40
   2-Acyl-sn-glycero-3-phosphoglycerol (n-C18:1) + ATP + H+ + octadecenoate (n-C18:1) -> AMP + Phosphatidylglycerol (dioctadec-11-enoyl, n-C18:1) + Diphosphate  (cytosol)
   Genes: aas

99. aldose reductase (acetol) (ALR4x)
   Acetol + H+ + NADH -> (R)-Propane-1,2-diol + NAD+  (cytosol)
   Genes: gldA

100. Glycerophosphodiester phosphodiesterase (Glycerophosphocholine) (GPDDA1pp), EC 3.1.4.46
   sn-Glycero-3-phosphocholine + H2O -> Choline + Glycerol 3-phosphate  (periplasm)
   Genes: glpQ

101. Glycerophosphodiester phosphodiesterase (Glycerophosphoserine) (GPDDA3), EC 3.1.4.46
   Glycerophosphoserine + H2O -> Glycerol 3-phosphate + L-Serine  (cytosol)
   Genes: ugpQ

102. glycerol-3-phosphate acyltransferase (C12:0) (G3PAT120), EC 2.3.1.15
   Dodecanoyl-ACP (n-C12:0ACP) + Glycerol 3-phosphate -> 1-dodecanoyl-sn-glycerol 3-phosphate + acyl carrier protein  (cytosol)
   Genes: acpP and plsB

103. glycerol-3-phosphate acyltransferase (C14:0) (G3PAT140), EC 2.3.1.15
   Glycerol 3-phosphate + Myristoyl-ACP (n-C14:0ACP) -> 1-tetradecanoyl-sn-glycerol 3-phosphate + acyl carrier protein  (cytosol)
   Genes: acpP and plsB

104. glycerol-3-phosphate acyltransferase (C14:1) (G3PAT141), EC 2.3.1.15
   Glycerol 3-phosphate + cis-tetradec-7-enoyl-[acyl-carrier protein] (n-C14:1) -> 1-tetradec-7-enoyl-sn-glycerol 3-phosphate + acyl carrier protein  (cytosol)
   Genes: acpP and plsB

105. glycerol-3-phosphate acyltransferase (C16:0) (G3PAT160), EC 2.3.1.15
   Glycerol 3-phosphate + Palmitoyl-ACP (n-C16:0ACP) -> 1-hexadecanoyl-sn-glycerol 3-phosphate + acyl carrier protein  (cytosol)
   Genes: acpP and plsB

106. glycerol-3-phosphate acyltransferase (C16:1) (G3PAT161), EC 2.3.1.15
   Glycerol 3-phosphate + cis-hexadec-9-enoyl-[acyl-carrier protein] (n-C16:1) -> 1-hexadec-9-enoyl-sn-glycerol 3-phosphate + acyl carrier protein  (cytosol)
   Genes: acpP and plsB

107. glycerol-3-phosphate acyltransferase (C18:0) (G3PAT180), EC 2.3.1.15
   Glycerol 3-phosphate + Octadecanoyl-ACP (n-C18:0ACP) -> 1-octadecanoyl-sn-glycerol 3-phosphate + acyl carrier protein  (cytosol)
   Genes: acpP and plsB

108. glycerol-3-phosphate acyltransferase (C18:1) (G3PAT181), EC 2.3.1.15
   Glycerol 3-phosphate + cis-octadec-11-enoyl-[acyl-carrier protein] (n-C18:1) -> 1-octadec-11-enoyl-sn-glycerol 3-phosphate + acyl carrier protein  (cytosol)
   Genes: acpP and plsB

109. Glycerophosphodiester phosphodiesterase (Glycerophosphoserine) (GPDDA3pp), EC 3.1.4.46
   Glycerophosphoserine + H2O -> Glycerol 3-phosphate + L-Serine  (periplasm)
   Genes: glpQ

110. Glycerophosphodiester phosphodiesterase (Glycerophosphoinositol) (GPDDA5pp), EC 3.1.4.46
   sn-Glycero-3-phospho-1-inositol + H2O -> Glycerol 3-phosphate + myo-Inositol  (periplasm)
   Genes: glpQ

111. Lysophospholipase L2 (2-acylglycerophosphotidate, n-C12:0) (LPLIPAL2A120), EC 3.1.1.5
   2-dodecanoyl-sn-glycerol 3-phosphate + H2O -> Dodecanoate (n-C12:0) + Glycerol 3-phosphate + H+  (cytosol)
   Genes: pldB

112. Lysophospholipase L2 (2-acylglycerophosphotidate, n-C14:0) (LPLIPAL2A140), EC 3.1.1.5
   2-tetradecanoyl-sn-glycerol 3-phosphate + H2O -> Glycerol 3-phosphate + H+ + tetradecanoate (n-C14:0)  (cytosol)
   Genes: pldB

113. Lysophospholipase L2 (2-acylglycerophosphotidate, n-C14:1) (LPLIPAL2A141), EC 3.1.1.5
   2-tetradec-7-enoyl-sn-glycerol 3-phosphate + H2O -> Glycerol 3-phosphate + H+ + tetradecenoate (n-C14:1)  (cytosol)
   Genes: pldB

114. Lysophospholipase L2 (2-acylglycerophosphotidate, n-C16:0) (LPLIPAL2A160), EC 3.1.1.5
   2-hexadecanoyl-sn-glycerol 3-phosphate + H2O -> Glycerol 3-phosphate + H+ + Hexadecanoate (n-C16:0)  (cytosol)
   Genes: pldB

115. Lysophospholipase L2 (2-acylglycerophosphotidate, n-C16:1) (LPLIPAL2A161), EC 3.1.1.5
   2-hexadec-9-enoyl-sn-glycerol 3-phosphate + H2O -> Glycerol 3-phosphate + H+ + Hexadecenoate (n-C16:1)  (cytosol)
   Genes: pldB

116. Lysophospholipase L2 (2-acylglycerophosphotidate, n-C18:0) (LPLIPAL2A180), EC 3.1.1.5
   2-octadecanoyl-sn-glycerol 3-phosphate + H2O -> Glycerol 3-phosphate + H+ + octadecanoate (n-C18:0)  (cytosol)
   Genes: pldB

117. Lysophospholipase L2 (2-acylglycerophosphotidate, n-C18:1) (LPLIPAL2A181), EC 3.1.1.5
   2-octadec-11-enoyl-sn-glycerol 3-phosphate + H2O -> Glycerol 3-phosphate + H+ + octadecenoate (n-C18:1)  (cytosol)
   Genes: pldB

118. Lysophospholipase L2 (2-acylglycerophosphoethanolamine, n-C12:0) (LPLIPAL2E120), EC 3.1.1.5
   2-Acyl-sn-glycero-3-phosphoethanolamine (n-C12:0) + H2O -> Dodecanoate (n-C12:0) + sn-Glycero-3-phosphoethanolamine + H+  (cytosol)
   Genes: pldB

119. Glycerophosphodiester phosphodiesterase (Glycerophosphoethanolamine) (GPDDA2), EC 3.1.4.46
   sn-Glycero-3-phosphoethanolamine + H2O -> Ethanolamine + Glycerol 3-phosphate  (cytosol)
   Genes: ugpQ